results_no_weight_file (opencobra/cobratoolbox): Tyrosine metabolism (part 1 of 2)
Organism: Escherichia coli str. K-12 substr. MG1655
300 reactions.
The model file names no subsystems; reactions are grouped by the subsystem or pathway that their identifiers have in BiGG, VMH, KEGG or MetaCyc, so a group may be only a fragment of its pathway.

reaction | equation | compartment | EC | gene rule | PMID
R03208: Iodide:hydrogen-peroxide oxidoreductase | h2o2 + 2 3,5-Diiodo-L-tyrosine <-> 2 H2O + 2-Aminoacrylate + L-Thyroxine | cytosol | - | - | -
R03953: Iodide:hydrogen-peroxide oxidoreductase | h2o2 + 3,5-Diiodo-L-tyrosine + 3-Iodo-L-tyrosine <-> 2 H2O + 2-Aminoacrylate + Triiodothyronine | cytosol | - | - | -
R03299: 3-Hydroxyphenylacetate,NADH:oxygen oxidoreductase (3-hydroxylating) | H+ + NADH + O2 + 3-Hydroxyphenylacetate <-> H2O + NAD+ + Homoprotocatechuate | cytosol | - | - | -
R02698: 4-hydroxyphenylacetate,NADH:oxygen oxidoreductase (3-hydroxylating) | H+ + NADH + O2 + 4-Hydroxyphenylacetate <-> H2O + NAD+ + Homoprotocatechuate | cytosol | - | - | -
R03300: 3,4-Dihydroxyphenylacetaldehyde:NAD+ oxidoreductase | H2O + NAD+ + 3,4-Dihydroxyphenylacetaldehyde <-> H+ + NADH + Homoprotocatechuate | cytosol | - | - | -
R03302: 3,4-Dihydroxyphenylacetaldehyde:NADP+ oxidoreductase | H2O + NADP+ + 3,4-Dihydroxyphenylacetaldehyde <-> H+ + NADPH + Homoprotocatechuate | cytosol | - | - | -
R03303: 3,4-Dihydroxyphenylacetate:oxygen 2,3-oxidoreductase (decyclizing) | O2 + Homoprotocatechuate <-> 5-Carboxymethyl-2-hydroxymuconic semialdehyde | cytosol | - | - | -
R04418: 5-carboxymethyl-2-hydroxymuconic-semialdehyde:NAD+ oxidoreductase | H2O + NAD+ + 5-Carboxymethyl-2-hydroxymuconic semialdehyde <-> H+ + NADH + 5-Carboxymethyl-2-hydroxymuconate | cytosol | - | - | -
R04379: 5-Carboxymethyl-2-hydroxymuconate | 5-Carboxymethyl-2-hydroxymuconate <-> 5-Carboxy-2-oxohept-3-enedioate | cytosol | - | - | -
R04380: 5-Oxopent-3-ene-1,2,5-tricarboxylate carboxy-lyase | 5-Carboxy-2-oxohept-3-enedioate <-> CO2 + 2-Hydroxyhepta-2,4-dienedioate | cytosol | - | - | -
R04134: rxn02885 | 2-Oxohept-3-enedioate <-> 2-Hydroxyhepta-2,4-dienedioate | cytosol | - | - | -
R06897: 2,4-dihydroxyhept-2-enedioate hydro-lyase | H2O + 2-Hydroxyhepta-2,4-dienedioate <-> 2,4-Dihydroxyhept-2-enedioate | cytosol | - | - | -
R01647: rxn01203 | pyr + Succinic semialdehyde <-> 2,4-Dihydroxyhept-2-enedioate | cytosol | - | - | -
R04132: rxn02883 | H2O + 2-Oxohept-3-enedioate <-> 2,4-Dihydroxyhept-2-enedioate | cytosol | - | - | -
R04419: 5-Carboxymethyl-2-hydroxymuconic-semialdehyde:NADP+ oxidoreductase | H2O + NADP+ + 5-Carboxymethyl-2-hydroxymuconic semialdehyde <-> H+ + NADPH + 5-Carboxymethyl-2-hydroxymuconate | cytosol | - | - | -
R03304: S-Adenosyl-L-methionine:catechol O-methyltransferase | amet + Homoprotocatechuate <-> S-Adenosyl-L-homocysteine + Homovanillate | cytosol | - | - | -
R04888: 3-Methoxy-4-hydroxyphenylacetaldehyde:NAD+ oxidoreductase | H2O + NAD+ + 3-Methoxy-4-hydroxyphenylacetaldehyde <-> H+ + NADH + Homovanillate | cytosol | - | - | -
R04889: 3-Methoxy-4-hydroxyphenylacetaldehyde:NADP+ oxidoreductase | H2O + NADP+ + 3-Methoxy-4-hydroxyphenylacetaldehyde <-> H+ + NADPH + Homovanillate | cytosol | - | - | -
R02384: S-Adenosyl-L-methionine:tyramine N-methyltransferase | amet + tym <-> S-Adenosyl-L-homocysteine + N-methyltyraminium | cytosol | - | - | -
R03943: rxn02771 | amet + N-methyltyraminium <-> S-Adenosyl-L-homocysteine + Hordenine | cytosol | - | - | -
R02533: S-Adenosyl-L-methionine:phenylethanolamine N-methyltransferase | amet + Arterenol <-> S-Adenosyl-L-homocysteine + L-Adrenaline | cytosol | - | - | -
R02919: 4-[(1R)-1-Hydroxy-2-(methylamino)ethyl]-1,2-benzenediol:oxygen | H2O + O2 + L-Adrenaline <-> h2o2 + Methanamine + 3,4-Dihydroxymandelaldehyde | cytosol | - | - | -
R02532: 4-[(1R)-2-Amino-1-hydroxyethyl]-1,2-benzenediol:oxygen | H2O + O2 + Arterenol <-> h2o2 + NH3 + 3,4-Dihydroxymandelaldehyde | cytosol | - | - | -
R04880: 3,4-Dihydroxyphenylethyleneglycol:NAD+ oxidoreductase | NAD+ + 3,4-Dihydroxyphenylethyleneglycol <-> H+ + NADH + 3,4-Dihydroxymandelaldehyde | cytosol | - | - | -
R04882: 3,4-Dihydroxymandelaldehyde:NAD+ oxidoreductase | H2O + NAD+ + 3,4-Dihydroxymandelaldehyde <-> H+ + NADH + 3,4-Dihydroxymandelate | cytosol | - | - | -
R04883: 3,4-Dihydroxymandelaldehyde:NADP+ oxidoreductase | H2O + NADP+ + 3,4-Dihydroxymandelaldehyde <-> H+ + NADPH + 3,4-Dihydroxymandelate | cytosol | - | - | -
R04887: S-Adenosyl-L-methionine:catechol O-methyltransferase | amet + 3,4-Dihydroxymandelate <-> S-Adenosyl-L-homocysteine + 3-Methoxy-4-hydroxymandelate | cytosol | - | - | -
R04891: 3-Methoxy-4-hydroxyphenylglycolaldehyde:NAD+ oxidoreductase | H2O + NAD+ + 3-Methoxy-4-hydroxyphenylglycolaldehyde <-> H+ + NADH + 3-Methoxy-4-hydroxymandelate | cytosol | - | - | -
R04892: 3-Methoxy-4-hydroxyphenylglycolaldehyde:NADP+ oxidoreductase | H2O + NADP+ + 3-Methoxy-4-hydroxyphenylglycolaldehyde <-> H+ + NADPH + 3-Methoxy-4-hydroxymandelate | cytosol | - | - | -
R02534: S-Adenosyl-L-methionine:catechol O-methyltransferase | amet + Arterenol <-> S-Adenosyl-L-homocysteine + L-Normetanephrine | cytosol | - | - | -
R02920: S-Adenosyl-L-methionine:catechol O-methyltransferase | amet + L-Adrenaline <-> S-Adenosyl-L-homocysteine + L-Metanephrine | cytosol | - | - | -
R04894: L-Metanephrine:oxygen oxidoreductase (deaminating) | H2O + O2 + L-Metanephrine <-> h2o2 + Methanamine + 3-Methoxy-4-hydroxyphenylglycolaldehyde | cytosol | - | - | -
R04893: L-Normetanephrine:oxygen oxidoreductase (deaminating) | H2O + O2 + L-Normetanephrine <-> h2o2 + NH3 + 3-Methoxy-4-hydroxyphenylglycolaldehyde | cytosol | - | - | -
R04301: S-Adenosyl-L-methionine:catechol O-methyltransferase | amet + dopa <-> S-Adenosyl-L-homocysteine + 3-Methoxytyramine | cytosol | - | - | -
R04890: 3-Methoxytyramine:oxygen oxidoreductase (deaminating) | H2O + O2 + 3-Methoxytyramine <-> h2o2 + NH3 + 3-Methoxy-4-hydroxyphenylacetaldehyde | cytosol | - | - | -
R04881: S-Adenosyl-L-methionine:catechol O-methyltransferase | amet + 3,4-Dihydroxyphenylethyleneglycol <-> S-Adenosyl-L-homocysteine + 3-Methoxy-4-hydroxyphenylethyleneglycol | cytosol | - | - | -
R03306: 4-chlorophenylacetate,NADH:oxygen oxidoreductase (3,4-hydroxylating, | H+ + NADH + O2 + 4-Chlorophenylacetate <-> NAD+ + Cl- + Homoprotocatechuate | cytosol | - | - | -
R03338: 4-Hydroxyphenyllactate:NADP+ oxidoreductase | NADP+ + 3 4 Hydroxyphenyl lactate C9H9O4 <-> 3-(4-Hydroxyphenyl)pyruvate + H+ + NADPH | cytosol | - | - | -
R00042: 4-Hydroxyphenylpyruvate:oxygen oxidoreductase (decarboxylating) | 2 3-(4-Hydroxyphenyl)pyruvate + O2 <-> 2 CO2 + 2 4-Hydroxyphenylacetate | cytosol | - | - | -
R02514: 4-hydroxyphenylacetate,NADH:oxygen oxidoreductase (1-hydroxylating) | H+ + NADH + O2 + 4-Hydroxyphenylacetate <-> H2O + NAD+ + Homogentisate | cytosol | - | - | -
R02516: 4-hydroxyphenylacetate,NADPH:oxygen oxidoreductase (1-hydroxylating) | H+ + NADPH + O2 + 4-Hydroxyphenylacetate <-> H2O + NADP+ + Homogentisate | cytosol | - | - | -
R02518: rxn01824 | NADPH + O2 + Homogentisate <-> CO2 + H2O + H+ + NADP+ + Gentisate aldehyde | cytosol | - | - | -
R02520: rxn01826 | O2 + Homogentisate <-> CO2 + H2O + Gentisate aldehyde | cytosol | - | - | -
R02655: Gentisate aldehyde:NAD+ oxidoreductase | H2O + NAD+ + Gentisate aldehyde <-> H+ + NADH + Gentisate | cytosol | - | - | -
R02489: Gentisate carboxy-lyase | Gentisate <-> CO2 + hqn | cytosol | - | - | -
R02656: Gentisate:oxygen 1,2-oxidoreductase (decyclizing) | O2 + Gentisate <-> Maleylpyruvate | cytosol | - | - | -
R03868: 3-Maleylpyruvate cis-trans-isomerase | Maleylpyruvate <-> 3-Fumarylpyruvate | cytosol | - | - | -
R01085: 3-Fumarylpyruvate acylhydrolase | H2O + 3-Fumarylpyruvate <-> fum + pyr | cytosol | - | - | -
R01364: 4-Fumarylacetoacetate fumarylhydrola | acac + fum <-> H2O + Fumarylacetoacetate | cytosol | - | - | -
R03181: 4-Maleylacetoacetate cis-trans-isomerase | 4-Maleylacetoacetate <-> Fumarylacetoacetate | cytosol | - | - | -
R00728: L-Tyrosine phenol-lyase (deaminating) | H2O + L-Tyrosine <-> pyr + NH3 + Phenol | cytosol | - | - | -
R09254: L-tyrosine:pyruvate aminotransferase | pyr + L-Tyrosine <-> 3-(4-Hydroxyphenyl)pyruvate + L-Alanine | cytosol | - | - | -
R00729: L-Tyrosine:oxygen oxidoreductase (deaminating) | H2O + O2 + L-Tyrosine <-> 3-(4-Hydroxyphenyl)pyruvate + h2o2 + NH3 | cytosol | - | - | -
R03341: 4-hydroxyphenylpyruvate carboxy-lyase | 3-(4-Hydroxyphenyl)pyruvate <-> CO2 + 4-Hydroxyphenylacetaldehyde | cytosol | - | - | -
R02382: Tyramine:oxygen oxidoreductase(deaminating)(flavin-containing) | H2O + O2 + tym <-> h2o2 + NH3 + 4-Hydroxyphenylacetaldehyde | cytosol | - | - | -
R02695: 4-Hydroxyphenylacetaldehyde:NAD+ oxidoreductase | H2O + NAD+ + 4-Hydroxyphenylacetaldehyde <-> H+ + NADH + 4-Hydroxyphenylacetate | cytosol | - | - | -
R02697: 4-Hydroxyphenylacetaldehyde:NADP+ oxidoreductase | H2O + NADP+ + 4-Hydroxyphenylacetaldehyde <-> H+ + NADPH + 4-Hydroxyphenylacetate | cytosol | - | - | -
R02699: 4-Hydroxyphenylacetate:CoA ligase (AMP-forming) | ATP C10H12N5O13P3 + CoA + 4-Hydroxyphenylacetate <-> AMP C10H12N5O7P + Diphosphate + 4-Hydroxyphenylacetyl-CoA | cytosol | - | - | -
R04776: Phenylacetyl-CoA:L-glutamine alpha-N-phenylacetyltransferase | glu-L + 4-Hydroxyphenylacetyl-CoA <-> CoA + p-Hydroxyphenylacetylglutamate | cytosol | - | - | -
R04777: rxn03268 | gly + 4-Hydroxyphenylacetyl-CoA <-> CoA + p-Hydroxyphenylacetylglycine | cytosol | - | - | -
R04304: 4-Hydroxyphenylethanol:NAD+ oxidoreductase | NAD+ + Tyrosol <-> H+ + NADH + 4-Hydroxyphenylacetaldehyde | cytosol | - | - | -
R03342: 3-(4-Hydroxyphenyl)pyruvate keto-enol-isomerase | 3-(4-Hydroxyphenyl)pyruvate <-> 4-Hydroxy-enol-phenylpyruvate | cytosol | - | - | -
R02657: rxn01920 | h2o2 + Gentisate <-> H2O + O2 + Gentisate aldehyde | cytosol | - | - | -
R02519: Homogentisate:oxygen 1,2-oxidoreductase (decyclizing) | O2 + Homogentisate <-> 4-Maleylacetoacetate | cytosol | - | - | -
R03673: L-Dopachrome delta7-delta2-isomerase | L-Dopachrome <-> DHICA | cytosol | - | - | -
R08965: 5,6-Dihydroxyindole-2-carboxylate:oxygen oxidoreductase | O2 + 2 DHICA <-> 2 H2O + 2 5,6-Indolequinone-2-carboxylic acid | cytosol | - | - | -
R06612 | 5,6-Indolequinone-2-carboxylic acid <-> Eumelanin | cytosol | - | - | -
R04886 | O2 + Indole-5,6-quinone <-> H2O + Eumelanin | cytosol | - | - | -
R03674: L-Dopachrome:oxygen oxidoreductase | L-Dopachrome <-> CO2 + DHI | cytosol | - | - | -
R04884: 5,6-Dihydroxyindole:oxygen oxidoreductase | O2 + 2 DHI <-> 2 H2O + 2 Indole-5,6-quinone | cytosol | - | - | -
R03973: Iodide:hydrogen-peroxide oxidoreductase | 3,5-Diiodo-L-tyrosine + Iodine c <-> I2 + 3-Iodo-L-tyrosine | cytosol | - | - | -
R03539: Iodide:hydrogen-peroxide oxidoreductase | Iodine c + 3-Iodo-L-tyrosine <-> L-Tyrosine + I2 | cytosol | - | - | -
R00031: 1,2-Benzenediol:oxygen oxidoreductase | O2 + 2 L-Tyrosine <-> 2 3,4-Dihydroxy-L-phenylalanine | cytosol | - | - | -
R00045: 1,2-Benzenediol:oxygen oxidoreductase | O2 + 2 3,4-Dihydroxy-L-phenylalanine <-> 2 H2O + 2 L-dopaquinone | cytosol | - | - | -
R02078: L-Tyrosine,L-dopa:oxygen oxidoreductase | O2 + L-Tyrosine <-> H2O + L-dopaquinone | cytosol | - | - | -
R02962: rxn11972 | L-dopaquinone <-> 2-Carboxy-2,3-dihydro-5,6-dihydroxyindole | cytosol | - | - | -
R03672: rxn02609 | 3,4-Dihydroxy-L-phenylalanine + L-Dopachrome <-> L-dopaquinone + 2-Carboxy-2,3-dihydro-5,6-dihydroxyindole | cytosol | - | - | -
R08848 | L-dopaquinone + L-Cysteine <-> Cysteinyldopa | cytosol | - | - | -
R08849 | Cysteinyldopa <-> Phaeomelanin | cytosol | - | - | -
R00731: L-Tyrosine:oxygen oxidoreductase | O2 + L-Tyrosine <-> H2O + 3,4-Dihydroxy-L-phenylalanine | cytosol | - | - | -
R01815: L-Tyrosine,tetrahydrobiopterin:oxygen oxidoreductase | O2 + L-Tyrosine + Tetrahydrobiopterin <-> H2O + 3,4-Dihydroxy-L-phenylalanine + 6,7-Dihydrobiopterin | cytosol | - | - | -
R02075: 3,4-Dihydroxy-L-phenylalanine:oxygen 4,5-oxidoreductase | O2 + 3,4-Dihydroxy-L-phenylalanine <-> 4-(L-Alanin-3-yl)-2-hydroxy-cis,cis-muconate 6-semialdehyde | cytosol | - | - | -
R04598: 3,4-Dihydroxy-L-phenylalanine:oxygen 4,5-oxidoreductase | H+ + NADH + Stizolobate <-> NAD+ + 4-(L-Alanin-3-yl)-2-hydroxy-cis,cis-muconate 6-semialdehyde | cytosol | - | - | -
R04599: 3,4-Dihydroxy-L-phenylalanine:oxygen 4,5-oxidoreductase | H+ + NADPH + Stizolobate <-> NADP+ + 4-(L-Alanin-3-yl)-2-hydroxy-cis,cis-muconate 6-semialdehyde | cytosol | - | - | -
R02076: 3,4-Dihydroxy-L-phenylalanine:oxygen 2,3-oxidoreductase | O2 + 3,4-Dihydroxy-L-phenylalanine <-> 5-(L-Alanin-3-yl)-2-hydroxy-cis,cis-muconate 6-semialdehyde | cytosol | - | - | -
R04600: 3,4-Dihydroxy-L-phenylalanine:oxygen 2,3-oxidoreductase | H+ + NADH + Stizolobinate <-> NAD+ + 5-(L-Alanin-3-yl)-2-hydroxy-cis,cis-muconate 6-semialdehyde | cytosol | - | - | -
R04601: 3,4-Dihydroxy-L-phenylalanine:oxygen 2,3-oxidoreductase | H+ + NADPH + Stizolobinate <-> NADP+ + 5-(L-Alanin-3-yl)-2-hydroxy-cis,cis-muconate 6-semialdehyde | cytosol | - | - | -
R02077: 3,4-Dihydroxy-L-phenylalanine:2-oxoglutarate aminotransferase | akg + 3,4-Dihydroxy-L-phenylalanine <-> glu-L + 3-(3,4-Dihydroxyphenyl)pyruvate | cytosol | - | - | -
R03373: 4-Hydroxyphenyllactate:NAD+ oxidoreductase | NAD+ + 3-(3,4-Dihydroxyphenyl)lactate <-> H+ + NADH + 3-(3,4-Dihydroxyphenyl)pyruvate | cytosol | - | - | -
R02080: 3-Hydroxy-L-tyrosine carboxy-lyase | 3,4-Dihydroxy-L-phenylalanine <-> CO2 + dopa | cytosol | - | - | -
R02535: 3,4-Dihydroxyphenetylamine,ascorbate:oxygen oxidoreductase | O2 + ascb-L + dopa <-> H2O + Dehydroascorbate + Arterenol | cytosol | - | - | -
R04300: 4-(2-Aminoethyl)-1,2-benzenediol:oxygen | H2O + O2 + dopa <-> h2o2 + NH3 + 3,4-Dihydroxyphenylacetaldehyde | cytosol | - | - | -
R08836: 3,4-Dihydroxy-L-phenylalanine:oxygen 4,5-oxidoreductase | O2 + 3,4-Dihydroxy-L-phenylalanine <-> 4-(L-Alanin-3-yl)-2-hydroxy-cis,cis-muconate 6-semialdehyde | cytosol | - | - | -
R08846: 3,4-dihydroxy-L-phenylalanine ammonia-lyase(3,4-dihydroxyphenylpropanoate-forming) | H+ + NADH + 3,4-Dihydroxy-L-phenylalanine <-> NAD+ + NH3 + Dihydrocaffeic acid | cytosol | - | - | -
R08847 | Dihydrocaffeic acid <-> 3-(3,4-Dihydroxyphenyl)lactate | cytosol | - | - | -
R03374: Caffeoyl-CoA:3-(3,4-dihydroxyphenyl)lactate 2'-O-caffeoyltransferase | Caffeoyl-CoA + 3-(3,4-Dihydroxyphenyl)lactate <-> CoA + Rosmarinate | cytosol | - | - | -
R00736: L-Tyrosine carboxy-lyase | L-Tyrosine <-> CO2 + tym | cytosol | - | - | -
R00737: L-Tyrosine ammonia-lyase | L-Tyrosine <-> NH3 + 4-Coumarate | cytosol | - | - | -
R00739: L-Tyrosine 2,3-aminomutase | L-Tyrosine <-> beta-Tyrosine | cytosol | - | - | -
R05083: rxn11646 | udpg + Tyrosol <-> UDP C9H11N2O12P2 + Salidroside | cytosol | - | - | -
R03208_e: Iodide:hydrogen-peroxide oxidoreductase | h2o2 + 2 3,5-Diiodo-L-tyrosine <-> 2 H2O + 2-Aminoacrylate + L-Thyroxine | extracellular space | - | - | -
R03953_e: Iodide:hydrogen-peroxide oxidoreductase | h2o2 + 3,5-Diiodo-L-tyrosine + 3-Iodo-L-tyrosine <-> 2 H2O + 2-Aminoacrylate + Triiodothyronine | extracellular space | - | - | -
R03299_e: 3-Hydroxyphenylacetate,NADH:oxygen oxidoreductase (3-hydroxylating) | H+ + O2 + NADH + 3-Hydroxyphenylacetate <-> H2O + NAD+ + Homoprotocatechuate | extracellular space | - | - | -
R02698_e: 4-hydroxyphenylacetate,NADH:oxygen oxidoreductase (3-hydroxylating) | H+ + O2 + NADH + 4-Hydroxyphenylacetate <-> H2O + NAD+ + Homoprotocatechuate | extracellular space | - | - | -
R03300_e: 3,4-Dihydroxyphenylacetaldehyde:NAD+ oxidoreductase | 3,4-Dihydroxyphenylacetaldehyde + H2O + NAD+ <-> H+ + NADH + Homoprotocatechuate | extracellular space | - | - | -
R03302_e: 3,4-Dihydroxyphenylacetaldehyde:NADP+ oxidoreductase | 3,4-Dihydroxyphenylacetaldehyde + H2O + NADP+ <-> H+ + NADPH + Homoprotocatechuate | extracellular space | - | - | -
R03303_e: 3,4-Dihydroxyphenylacetate:oxygen 2,3-oxidoreductase (decyclizing) | O2 + Homoprotocatechuate <-> 5-Carboxymethyl-2-hydroxymuconic semialdehyde | extracellular space | - | - | -
R04418_e: 5-carboxymethyl-2-hydroxymuconic-semialdehyde:NAD+ oxidoreductase | H2O + NAD+ + 5-Carboxymethyl-2-hydroxymuconic semialdehyde <-> H+ + NADH + 5-Carboxymethyl-2-hydroxymuconate | extracellular space | - | - | -
R04379_e: 5-Carboxymethyl-2-hydroxymuconate | 5-Carboxymethyl-2-hydroxymuconate <-> 5-Carboxy-2-oxohept-3-enedioate | extracellular space | - | - | -
R04380_e: 5-Oxopent-3-ene-1,2,5-tricarboxylate carboxy-lyase | 5-Carboxy-2-oxohept-3-enedioate <-> CO2 + 2-Hydroxyhepta-2,4-dienedioate | extracellular space | - | - | -
R04134_e: rxn02885 | 2-Oxohept-3-enedioate <-> 2-Hydroxyhepta-2,4-dienedioate | extracellular space | - | - | -
R06897_e: 2,4-dihydroxyhept-2-enedioate hydro-lyase | H2O + 2-Hydroxyhepta-2,4-dienedioate <-> 2,4-Dihydroxyhept-2-enedioate | extracellular space | - | - | -
R01647_e: rxn01203 | pyr + Succinic semialdehyde <-> 2,4-Dihydroxyhept-2-enedioate | extracellular space | - | - | -
R04132_e: rxn02883 | H2O + 2-Oxohept-3-enedioate <-> 2,4-Dihydroxyhept-2-enedioate | extracellular space | - | - | -
R04419_e: 5-Carboxymethyl-2-hydroxymuconic-semialdehyde:NADP+ oxidoreductase | H2O + NADP+ + 5-Carboxymethyl-2-hydroxymuconic semialdehyde <-> H+ + NADPH + 5-Carboxymethyl-2-hydroxymuconate | extracellular space | - | - | -
R03304_e: S-Adenosyl-L-methionine:catechol O-methyltransferase | amet + Homoprotocatechuate <-> S-Adenosyl-L-homocysteine + Homovanillate | extracellular space | - | - | -
R04888_e: 3-Methoxy-4-hydroxyphenylacetaldehyde:NAD+ oxidoreductase | H2O + NAD+ + 3-Methoxy-4-hydroxyphenylacetaldehyde <-> H+ + NADH + Homovanillate | extracellular space | - | - | -
R04889_e: 3-Methoxy-4-hydroxyphenylacetaldehyde:NADP+ oxidoreductase | H2O + NADP+ + 3-Methoxy-4-hydroxyphenylacetaldehyde <-> H+ + NADPH + Homovanillate | extracellular space | - | - | -
R02384_e: S-Adenosyl-L-methionine:tyramine N-methyltransferase | tym + amet <-> S-Adenosyl-L-homocysteine + N-methyltyraminium | extracellular space | - | - | -
R03943_e: rxn02771 | amet + N-methyltyraminium <-> S-Adenosyl-L-homocysteine + Hordenine | extracellular space | - | - | -
R02533_e: S-Adenosyl-L-methionine:phenylethanolamine N-methyltransferase | amet + Arterenol <-> S-Adenosyl-L-homocysteine + L-Adrenaline | extracellular space | - | - | -
R02919_e: 4-[(1R)-1-Hydroxy-2-(methylamino)ethyl]-1,2-benzenediol:oxygen | H2O + O2 + L-Adrenaline <-> h2o2 + Methanamine + 3,4-Dihydroxymandelaldehyde | extracellular space | - | - | -
R02532_e: 4-[(1R)-2-Amino-1-hydroxyethyl]-1,2-benzenediol:oxygen | H2O + O2 + Arterenol <-> h2o2 + NH3 + 3,4-Dihydroxymandelaldehyde | extracellular space | - | - | -
R04880_e: 3,4-Dihydroxyphenylethyleneglycol:NAD+ oxidoreductase | NAD+ + 3,4-Dihydroxyphenylethyleneglycol <-> H+ + NADH + 3,4-Dihydroxymandelaldehyde | extracellular space | - | - | -
R04882_e: 3,4-Dihydroxymandelaldehyde:NAD+ oxidoreductase | H2O + NAD+ + 3,4-Dihydroxymandelaldehyde <-> H+ + NADH + 3,4-Dihydroxymandelate | extracellular space | - | - | -
R04883_e: 3,4-Dihydroxymandelaldehyde:NADP+ oxidoreductase | H2O + NADP+ + 3,4-Dihydroxymandelaldehyde <-> H+ + NADPH + 3,4-Dihydroxymandelate | extracellular space | - | - | -
R04887_e: S-Adenosyl-L-methionine:catechol O-methyltransferase | amet + 3,4-Dihydroxymandelate <-> S-Adenosyl-L-homocysteine + 3-Methoxy-4-hydroxymandelate | extracellular space | - | - | -
R04891_e: 3-Methoxy-4-hydroxyphenylglycolaldehyde:NAD+ oxidoreductase | H2O + NAD+ + 3-Methoxy-4-hydroxyphenylglycolaldehyde <-> H+ + NADH + 3-Methoxy-4-hydroxymandelate | extracellular space | - | - | -
R04892_e: 3-Methoxy-4-hydroxyphenylglycolaldehyde:NADP+ oxidoreductase | H2O + NADP+ + 3-Methoxy-4-hydroxyphenylglycolaldehyde <-> H+ + NADPH + 3-Methoxy-4-hydroxymandelate | extracellular space | - | - | -
R02534_e: S-Adenosyl-L-methionine:catechol O-methyltransferase | amet + Arterenol <-> S-Adenosyl-L-homocysteine + L-Normetanephrine | extracellular space | - | - | -
R02920_e: S-Adenosyl-L-methionine:catechol O-methyltransferase | amet + L-Adrenaline <-> S-Adenosyl-L-homocysteine + L-Metanephrine | extracellular space | - | - | -
R04894_e: L-Metanephrine:oxygen oxidoreductase (deaminating) | H2O + O2 + L-Metanephrine <-> h2o2 + Methanamine + 3-Methoxy-4-hydroxyphenylglycolaldehyde | extracellular space | - | - | -
R04893_e: L-Normetanephrine:oxygen oxidoreductase (deaminating) | H2O + O2 + L-Normetanephrine <-> h2o2 + NH3 + 3-Methoxy-4-hydroxyphenylglycolaldehyde | extracellular space | - | - | -
R04301_e: S-Adenosyl-L-methionine:catechol O-methyltransferase | dopa + amet <-> S-Adenosyl-L-homocysteine + 3-Methoxytyramine | extracellular space | - | - | -
R04890_e: 3-Methoxytyramine:oxygen oxidoreductase (deaminating) | H2O + O2 + 3-Methoxytyramine <-> h2o2 + NH3 + 3-Methoxy-4-hydroxyphenylacetaldehyde | extracellular space | - | - | -
R04881_e: S-Adenosyl-L-methionine:catechol O-methyltransferase | amet + 3,4-Dihydroxyphenylethyleneglycol <-> S-Adenosyl-L-homocysteine + 3-Methoxy-4-hydroxyphenylethyleneglycol | extracellular space | - | - | -
R03306_e: 4-chlorophenylacetate,NADH:oxygen oxidoreductase (3,4-hydroxylating, | H+ + O2 + NADH + 4-Chlorophenylacetate <-> NAD+ + Cl- + Homoprotocatechuate | extracellular space | - | - | -
R03338_e: 4-Hydroxyphenyllactate:NADP+ oxidoreductase | NADP+ + 3 4 Hydroxyphenyl lactate C9H9O4 <-> H+ + 3-(4-Hydroxyphenyl)pyruvate + NADPH | extracellular space | - | - | -
R00042_e: 4-Hydroxyphenylpyruvate:oxygen oxidoreductase (decarboxylating) | O2 + 2 3-(4-Hydroxyphenyl)pyruvate <-> 2 CO2 + 2 4-Hydroxyphenylacetate | extracellular space | - | - | -
R02514_e: 4-hydroxyphenylacetate,NADH:oxygen oxidoreductase (1-hydroxylating) | H+ + O2 + NADH + 4-Hydroxyphenylacetate <-> H2O + NAD+ + Homogentisate | extracellular space | - | - | -
R02516_e: 4-hydroxyphenylacetate,NADPH:oxygen oxidoreductase (1-hydroxylating) | H+ + O2 + 4-Hydroxyphenylacetate + NADPH <-> H2O + NADP+ + Homogentisate | extracellular space | - | - | -
R02518_e: rxn01824 | O2 + NADPH + Homogentisate <-> CO2 + H2O + H+ + NADP+ + Gentisate aldehyde | extracellular space | - | - | -
R02520_e: rxn01826 | O2 + Homogentisate <-> CO2 + H2O + Gentisate aldehyde | extracellular space | - | - | -
R02655_e: Gentisate aldehyde:NAD+ oxidoreductase | H2O + NAD+ + Gentisate aldehyde <-> H+ + NADH + Gentisate | extracellular space | - | - | -
R02489_e: Gentisate carboxy-lyase | Gentisate <-> CO2 + hqn | extracellular space | - | - | -
R02656_e: Gentisate:oxygen 1,2-oxidoreductase (decyclizing) | O2 + Gentisate <-> Maleylpyruvate | extracellular space | - | - | -
R03868_e: 3-Maleylpyruvate cis-trans-isomerase | Maleylpyruvate <-> 3-Fumarylpyruvate | extracellular space | - | - | -
R01085_e: 3-Fumarylpyruvate acylhydrolase | H2O + 3-Fumarylpyruvate <-> fum + pyr | extracellular space | - | - | -
R01364_e: 4-Fumarylacetoacetate fumarylhydrola | acac + fum <-> H2O + Fumarylacetoacetate | extracellular space | - | - | -